AGORA2 Bifidobacterium asteroides PRL2011: Terpenoid backbone biosynthesis
Organism: Bifidobacterium asteroides PRL2011
14 reactions and 9 genes.

1. 1-deoxy-D-xylulose 5-phosphate synthase (DXPS), EC 4.1.3.37
   Glyceraldehyde 3-phosphate + H+ + Pyruvate => CO2 + 1-deoxy-D-xylulose 5-phosphate  (cytosol)
   Genes: BAST_RS05965

2. 1-deoxy-D-xylulose reductoisomerase, reversible (DXPRIr), EC 1.1.1.267
   1-deoxy-D-xylulose 5-phosphate + H+ + NADPH <=> 2-C-methyl-D-erythritol 4-phosphate + NADP+  (cytosol)
   Genes: BAST_RS02565

3. 2-C-methyl-D-erythritol 4-phosphate cytidylyltransferase (MEPCT), EC 2.7.7.60
   2-C-methyl-D-erythritol 4-phosphate + CTP + H+ => 4-(cytidine 5-diphospho)-2-C-methyl-D-erythritol + Diphosphate  (cytosol)
   Genes: BAST_RS07215

4. 4-(cytidine 5-diphospho)-2-C-methyl-D-erythritol kinase (CDPMEK), EC 2.7.1.148
   4-(cytidine 5-diphospho)-2-C-methyl-D-erythritol + ATP => 2-phospho-4-(cytidine 5-diphospho)-2-C-methyl-D-erythritol + ADP + H+  (cytosol)
   Genes: BAST_RS08525

5. 2-C-methyl-D-erythritol 2,4-cyclodiphosphate synthase (MECDPS), EC 4.6.1.12
   2-phospho-4-(cytidine 5-diphospho)-2-C-methyl-D-erythritol => 2-C-methyl-D-erythritol 2,4-cyclodiphosphate + CMP  (cytosol)
   Genes: BAST_RS04845

6. 2C-methyl-D-erythritol 2,4 cyclodiphosphate dehydratase (MECDPDH2), EC 1.17.7.1
   2-C-methyl-D-erythritol 2,4-cyclodiphosphate + NADH => 1-hydroxy-2-methyl-2-(E)-butenyl 4-diphosphate + H2O + NAD+  (cytosol)
   Genes: BAST_RS02570

7. 1-hydroxy-2-methyl-2-(E)-butenyl 4-diphosphate reductase (dmpp) (DMPPS), EC 1.17.1.2
   1-hydroxy-2-methyl-2-(E)-butenyl 4-diphosphate + H+ + NADH => Dimethylallyl diphosphate + H2O + NAD+  (cytosol)
   Genes: BAST_RS03000

8. 4-hydroxy-3-methylbut-2-enyl diphosphate reductase (NADP), reversible (DMPPS2r), EC 1.17.1.2
   1-hydroxy-2-methyl-2-(E)-butenyl 4-diphosphate + H+ + NADPH <=> Dimethylallyl diphosphate + H2O + NADP+  (cytosol)
   Genes: BAST_RS03000

9. 1-hydroxy-2-methyl-2-(E)-butenyl 4-diphosphate reductase (ipdp) (IPDPS), EC 1.17.1.2
   1-hydroxy-2-methyl-2-(E)-butenyl 4-diphosphate + H+ + NADH => H2O + Isopentenyl diphosphate + NAD+  (cytosol)
   Genes: BAST_RS03000

10. geranylgeranyltranstransferase (GGTT), EC 2.5.1.81
   2-trans,6-trans,10-trans-geranylgeranyl diphosphate(3-) + Isopentenyl diphosphate => all-trans-Pentaprenyl diphosphate + Diphosphate  (cytosol)
   Genes: BAST_RS03285 or BAST_RS01560

11. trans-pentaprenyltranstransferase (PPTT), EC 2.5.1.90
   Isopentenyl diphosphate + all-trans-Pentaprenyl diphosphate => all-trans-Hexaprenyl diphosphate + Diphosphate  (cytosol)
   Genes: BAST_RS03285 or BAST_RS01560

12. trans-hexaprenyltranstransferase (HEXTT), EC 2.5.1.30
   all-trans-Hexaprenyl diphosphate + Isopentenyl diphosphate => all-trans-Heptaprenyl diphosphate + Diphosphate  (cytosol)
   Genes: BAST_RS03285 or (BAST_RS01560 and unknown gene)

13. all-trans-Heptaprenyltransferase (HETT), EC 2.5.1.90
   all-trans-Heptaprenyl diphosphate + Isopentenyl diphosphate => all-trans-Octaprenyl diphosphate + Diphosphate  (cytosol)
   Genes: BAST_RS03285

14. isopentenyl-diphosphateNAD(P)+ oxidoreductase (IPDPS2), EC 1.17.1.2
   1-hydroxy-2-methyl-2-(E)-butenyl 4-diphosphate + H+ + NADPH => H2O + Isopentenyl diphosphate + NADP+  (cytosol)
   Genes: BAST_RS03000

Genes: BAST_RS08525, BAST_RS03000, BAST_RS02565, BAST_RS05965, BAST_RS03285, BAST_RS01560, BAST_RS02570, BAST_RS04845, BAST_RS07215